Histidine metabolism in Escherichia coli 2720900
Subsystem of AGORA2 Escherichia coli 2720900, a genome-scale metabolic model of Escherichia coli 2720900, version 2.01. It holds 15 reactions and 17 genes.

reaction | equation | compartment | EC | gene rule | PMID
ATPPRT: ATP phosphoribosyltransferase | ATP + 5-Phospho-alpha-D-ribose 1-diphosphate => Diphosphate + 1-(5-Phosphoribosyl)-ATP | cytosol | 2.4.2.17 | 1116120.3.2534_1.peg | -
PRATPP: phosphoribosyl-ATP pyrophosphatase | Water + 1-(5-Phosphoribosyl)-ATP => proton + Diphosphate + 1-(5-Phosphoribosyl)-AMP | cytosol | 3.6.1.31 | 1116120.3.2541_5_4.peg | -
PRAMPC: phosphoribosyl-AMP cyclohydrolase | Water + 1-(5-Phosphoribosyl)-AMP => 1-(5-Phosphoribosyl)-5-[(5-phosphoribosylamino)methylideneamino]imidazole-4-carboxamide | cytosol | 3.5.4.19 | 1116120.3.2541_5_4.peg | -
PRMICI: 1-(5-phosphoribosyl)-5-[(5-phosphoribosylamino)methylideneamino)imidazole-4-carboxamide isomerase | 1-(5-Phosphoribosyl)-5-[(5-phosphoribosylamino)methylideneamino]imidazole-4-carboxamide <=> 5-[(5-phospho-1-deoxyribulos-1-ylamino)methylideneamino]-1-(5-phosphoribosyl)imidazole-4-carboxamide | cytosol | 5.3.1.16 | 1116120.3.2539_6.peg | -
IG3PS: Imidazole-glycerol-3-phosphate synthase | L-glutamine + 5-[(5-phospho-1-deoxyribulos-1-ylamino)methylideneamino]-1-(5-phosphoribosyl)imidazole-4-carboxamide => 5-Amino-1-(5-Phospho-D-ribosyl)imidazole-4-carboxamide + D-erythro-1-(Imidazol-4-yl)glycerol 3-phosphate + L-glutamate + proton | cytosol | 2.4.2.- | 1116120.3.2538_7.peg | -
IGPDH: imidazoleglycerol-phosphate dehydratase | D-erythro-1-(Imidazol-4-yl)glycerol 3-phosphate => Water + 3-(Imidazol-4-yl)-2-oxopropyl phosphate | cytosol | 4.2.1.19 | 1116120.3.2537_11_8.peg | -
HSTPTr: Histidinol-phosphate aminotransferase (EC 2.6.1.9) | 2-Oxoglutarate + L-Histidinol phosphate <=> L-glutamate + 3-(Imidazol-4-yl)-2-oxopropyl phosphate | cytosol | 2.6.1.9 | 1116120.3.2536_9.peg | -
FGLU: formimidoylglutamase | N-Formimidoyl-L-glutamate + Water + proton => Formamide + L-glutamate | cytosol | 3.5.3.8 | EC2720900_RS03220 | -
HISTP: histidinol-phosphatase | Water + L-Histidinol phosphate => L-Histidinol + hydrogenphosphate | cytosol | 3.1.3.15 | 1116120.3.2537_11_8.peg | -
HISTD: histidinol dehydrogenase | Water + L-Histidinol + 2 Nicotinamide adenine dinucleotide => 3 proton + L-histidine + 2 Nicotinamide adenine dinucleotide - reduced | cytosol | 1.1.1.23 | 1116120.3.2535_15.peg | -
HISDC: Histidine Decarboxylase | proton + L-histidine => Carbon dioxide + Histamine | cytosol | 4.1.1.22, 4.1.1.28 | EC2720900_RS03490 or WP_001005579.1 | -
HISTDOX: L-histidinol:NAD+ oxidoreductase | L-Histidinol + Nicotinamide adenine dinucleotide <=> proton + L-Histidinal + Nicotinamide adenine dinucleotide - reduced | cytosol | - | (WP_001356284.1 or EC2720900_RS13465) or (EC2720900_RS13465 or WP_001356284.1) | -
HISTLOX: L-histidinal:NAD+ oxidoreductase | Water + L-Histidinal + Nicotinamide adenine dinucleotide => 2 proton + L-histidine + Nicotinamide adenine dinucleotide - reduced | cytosol | - | (WP_001356284.1 or EC2720900_RS13465) or (EC2720900_RS13465 or WP_001356284.1) | -
IMACTD: Imidazole Acetaldeyde Dehydrogenase | Water + imidazole-4-acetaldehyde + Nicotinamide adenine dinucleotide => 2 proton + imidazol-4-ylacetate + Nicotinamide adenine dinucleotide - reduced | cytosol | 1.2.1.3 | WP_001075711.1 or WP_000115948.1 or WP_000153502.1 or WP_000183978.1 | -
NFASPAH: N-Formyl-L-aspartate amidohydrolase | Water + N-Formyl-L-aspartate <=> L-aspartate + Formate | cytosol | - | EC2720900_RS14900 | -

Genes: 1116120.3.2534_1.peg, EC2720900_RS03220, EC2720900_RS03490, WP_001005579.1, 1116120.3.2535_15.peg, WP_001356284.1, EC2720900_RS13465, 1116120.3.2537_11_8.peg, 1116120.3.2536_9.peg, 1116120.3.2538_7.peg, WP_001075711.1, WP_000115948.1, WP_000153502.1, WP_000183978.1, EC2720900_RS14900, 1116120.3.2541_5_4.peg, 1116120.3.2539_6.peg